Ubiquinone and other terpenoid-quinone biosynthesis in Thermococcus sp. CL1
Subsystem of Path2Models BMID000000142067, a genome-scale metabolic model of Thermococcus sp. CL1. It holds 5 reactions and 6 genes.
The model assigns no subsystems; reactions are grouped by the KEGG pathway of their KEGG reaction, so a group may be only a fragment of its pathway. Arrows are two-way because the pipeline did not curate directions.

reaction | equation | compartment | EC | gene rule | PMID
4-hydroxy-3-polyprenylbenzoate carboxy-lyase | H(+) + 4-Hydroxy-3-polyprenylbenzoate ⇌ CO(2) + 2-Polyprenylphenol | intracellular | 4.1.1.- | CL1_RS10485 | -
3-octaprenyl-4-hydroxybenzoate carboxy-lyase | H(+) + 4-hydroxy-3-octaprenylbenzoate ⇌ CO(2) + 2-octaprenylphenol | intracellular | 4.1.1.- | CL1_RS10485 | -
L-tyrosine:2-oxoglutarate aminotransferase | 2-oxoglutarate + L-tyrosine zwitterion ⇌ 3-(4-hydroxyphenyl)pyruvate + L-glutamate | intracellular | 2.6.1.1, 2.6.1.5, 2.6.1.57, 2.6.1.9 | CL1_RS07605 or hisC or CL1_RS10405 | -
Polyisopentenylpyrolinate:4-hydroxybenzoate nonaprenyltransferase | H(+) + diphosphate(3-) + 4-Hydroxy-3-polyprenylbenzoate ⇌ 4-hydroxybenzoate + all-trans-Polyprenyl diphosphate | intracellular | 2.5.1.-, 2.5.1.39 | CL1_RS03740 or CL1_RS07385 | -
all-trans-octaprenyl-diphosphate:4-hydroxybenzoate 3-octaprenyltransferase | 4-hydroxybenzoate + all-trans-Octaprenyl diphosphate ⇌ diphosphate(3-) + 4-hydroxy-3-octaprenylbenzoate | intracellular | 2.5.1.-, 2.5.1.39 | CL1_RS03740 or CL1_RS07385 | -

Genes: CL1_RS10485, CL1_RS03740, CL1_RS07385, CL1_RS07605, hisC, CL1_RS10405